EMBL GEMs Gemmatimonas aurantiaca T 27: Arginine and proline metabolism
Organism: Gemmatimonas aurantiaca T 27
35 reactions and 29 genes.
The model file names no subsystems; reactions are grouped by the subsystem or pathway that their identifiers have in BiGG, VMH, KEGG or MetaCyc, so a group may be only a fragment of its pathway.

- N2-Acetyl-L-ornithine + H2O → Acetate + Ornithine in the cytosol. Acetylornithine deacetylase (EC 3.5.1.16), encoded by WP_012681959.1 or WP_012683285.1.
- Carbamoyl phosphate + Ornithine ⇌ L-Citrulline + H+ + Phosphate in the cytosol. Ornithine carbamoyltransferase (EC 2.1.3.3), encoded by WP_015894312.1.
- L-Aspartate + ATP + L-Citrulline → AMP + N(omega)-(L-Arginino)succinate + H+ + Diphosphate in the cytosol. Argininosuccinate synthase (EC 6.3.4.5), encoded by WP_012681600.1.
- N(omega)-(L-Arginino)succinate ⇌ L-Arginine + Fumarate in the cytosol. Argininosuccinate lyase (EC 4.3.2.1), encoded by WP_012681600.1 or WP_012681645.1.
- L-Arginine + H+ → Agmatine + CO2 in the cytosol. Arginine decarboxylase (EC 4.1.1.19), encoded by WP_012683540.1.
- Ornithine → Ammonium + L-Proline in the cytosol. Ornithine cyclodeaminase (EC 4.3.1.12), encoded by WP_015895619.1.
- 2-Oxoglutarate + Ornithine → L-Glutamate + L-Glutamate 5-semialdehyde in the cytosol. Ornithine transaminase (EC 2.6.1.13), encoded by WP_015895712.1 or WP_083765813.1.
- L-Glutamate 5-semialdehyde → 1-Pyrroline-5-carboxylate + H+ + H2O in the cytosol. L-glutamate 5-semialdehyde dehydratase (spontaneous), spontaneous (no gene).
- 1-Pyrroline-5-carboxylate + 2 H2O + NAD+ → L-Glutamate + H+ + NADH in the cytosol. 1-pyrroline-5-carboxylate dehydrogenase (EC 1.5.1.12), encoded by WP_015894884.1.
- Acetyl-CoA + L-Glutamate → N-Acetyl-L-glutamate + CoA + H+ in the cytosol. N-acetylglutamate synthase (EC 2.3.1.1), encoded by WP_015894363.1 or WP_015895582.1.
- N-Acetyl-L-glutamate + ATP → N-Acetyl-L-glutamyl 5-phosphate + ADP in the cytosol. Acetylglutamate kinase (EC 2.7.2.8), encoded by WP_012681648.1.
- N-Acetyl-L-glutamate 5-semialdehyde + NADP+ + Phosphate ⇌ N-Acetyl-L-glutamyl 5-phosphate + H+ + NADPH in the cytosol. N-acetyl-g-glutamyl-phosphate reductase (EC 1.2.1.38), encoded by WP_083765363.1.
- N2-Acetyl-L-ornithine + 2-Oxoglutarate ⇌ N-Acetyl-L-glutamate 5-semialdehyde + L-Glutamate in the cytosol. Acetylornithine transaminase (EC 2.6.1.11), encoded by WP_083765813.1.
- N-Acetyl-L-glutamate 5-semialdehyde + H2O → Acetate + L-Glutamate 5-semialdehyde in the cytosol. N-acetylornithine deacetylase, encoded by WP_012681959.1.
- ATP + L-Glutamate → ADP + L-Glutamate 5-phosphate in the cytosol. Glutamate 5-kinase (EC 2.7.2.11), encoded by WP_015895068.1.
- L-Glutamate 5-phosphate + H+ + NADPH → L-Glutamate 5-semialdehyde + NADP+ + Phosphate in the cytosol. Glutamate-5-semialdehyde dehydrogenase (EC 1.2.1.41), encoded by WP_015895069.1.
- L-Glutamate 5-phosphate + H+ + NADH → L-Glutamate 5-semialdehyde + NAD+ + Phosphate in the cytosol. Glutamate 5 semialdehyde dehydrogenase (EC 1.2.1.41), encoded by WP_015895069.1.
- L-Glutamate + 2-keto-4-methylthiobutyrate → 2-Oxoglutarate + L-Methionine in the cytosol. 2-keto-4-methylthiobutyrate transamination (EC 2.6.1.5, 2.6.1.57), encoded by WP_012681541.1 or WP_012682095.1.
- 4-Aminobutanoate + 2-Oxoglutarate → L-Glutamate + Succinic semialdehyde in the cytosol. 4-aminobutyrate transaminase (EC 2.6.1.19), encoded by WP_012682664.1.
- H+ + NADH + Succinic semialdehyde ⇌ Gamma-hydroxybutyrate + NAD+ in the cytosol. Gamma-hydroxybutyrate dehydrogenase (NADH) (EC 1.1.1.61), encoded by WP_012682161.1.
- H2O + NAD+ + Succinic semialdehyde → 2 H+ + NADH + Succinate in the cytosol. Succinate-semialdehyde dehydrogenase (NAD) (EC 1.2.1.24), encoded by WP_015894710.1.
- H2O + NADP+ + Succinic semialdehyde → 2 H+ + NADPH + Succinate in the cytosol. Succinate-semialdehyde dehydrogenase (NADP) (EC 1.2.1.79), encoded by WP_015894710.1.
- 2-Oxoglutarate + Putrescine → 4-Aminobutanal + L-Glutamate in the cytosol. Putrescine Transaminase (EC 2.6.1.82), no gene assigned.
- 4-Aminobutanal + H2O + NAD+ → 4-Aminobutanoate + 2 H+ + NADH in the cytosol. Aminobutyraldehyde dehydrogenase (EC 1.2.1.3), encoded by WP_012683550.1.
- 1-Pyrroline-5-carboxylate + 2 H+ + NADPH → NADP+ + L-Proline in the cytosol. Pyrroline-5-carboxylate reductase (EC 1.5.1.2), encoded by WP_015895070.1.
- 1-Pyrroline-5-carboxylate + 2 H+ + NADH → NAD+ + L-Proline in the cytosol. Pyrroline-5-carboxylate reductase(nadh) (EC 1.5.99.8), encoded by WP_015895070.1.
- S-Adenosyl-L-methionine + H+ → S-Adenosylmethioninamine + CO2 in the cytosol. Adenosylmethionine decarboxylase (EC 4.1.1.50), encoded by WP_015894873.1.
- S-Adenosylmethioninamine + Putrescine → 5-Methylthioadenosine + H+ + Spermidine in the cytosol. Spermidine synthase (EC 2.5.1.16), encoded by WP_015894868.1.
- 5-Methylthioadenosine + H2O → 5-Methylthio-D-ribose + Adenine in the cytosol. Methylthioadenosine nucleosidase (EC 3.2.2.9), encoded by WP_015895342.1.
- 5-Methylthio-D-ribose + ATP → ADP + H+ + 5-Methylthio-5-deoxy-D-ribose 1-phosphate in the cytosol. 5-methylthioribose kinase (EC 2.7.1.100), no gene assigned.
- 5-Methylthio-5-deoxy-D-ribose 1-phosphate ⇌ 5-Methylthio-5-deoxy-D-ribulose 1-phosphate in the cytosol. 5-methylthioribose-1-phosphate isomerase (EC 5.3.1.23), encoded by WP_012682306.1.
- 5-Methylthio-5-deoxy-D-ribulose 1-phosphate → H2O + 2,3-diketo-5-methylthio-1-phosphopentane in the cytosol. 5-Methylthio-5-deoxy-D-ribulose 1-phosphate dehydratase (EC 4.2.1.109), no gene assigned.
- 3 H2O + 2,3-diketo-5-methylthio-1-phosphopentane → Formate + 6 H+ + Phosphate + 2-keto-4-methylthiobutyrate in the cytosol. 2 3 diketo 5 methylthio 1 phosphopentane degradation reaction, no gene assigned.
- L-Arginine + H+ → Agmatine + CO2 in the periplasm. Arginine decarboxylase (EC 4.1.1.19), encoded by WP_012683540.1.
- 2 ATP + L-Glutamine + H2O + Bicarbonate → 2 ADP + Carbamoyl phosphate + L-Glutamate + 2 H+ + Phosphate in the cytosol. Carbamoyl-phosphate synthase (glutamine-hydrolysing) (EC 6.3.5.5), encoded by WP_012683164.1 or WP_012683457.1 or (WP_012683164.1 and WP_012683457.1).

Genes: WP_012682664.1, WP_012683550.1, WP_012681648.1, WP_015894363.1, WP_015895582.1, WP_012681959.1, WP_012683285.1, WP_083765813.1, WP_015894873.1, WP_083765363.1, WP_012683540.1, WP_012681600.1, WP_012681645.1, WP_012683164.1, WP_012683457.1, WP_015895069.1, WP_012682161.1, WP_015895068.1, WP_015895342.1, WP_012682306.1, WP_015894312.1, WP_015895619.1, WP_015895712.1, WP_015894884.1, WP_015895070.1, WP_015894868.1, WP_015894710.1, WP_012681541.1, WP_012682095.1